One subsystem of AGORA2 Enterococcus faecalis RMC65, a genome-scale metabolic model of Enterococcus faecalis RMC65, version 2.01: 12 reactions and 12 genes.

reaction | equation | compartment | EC | gene rule | PMID
5aizc decarboxylase | 5-amino-1-(5-phospho-D-ribosyl)imidazole-4-carboxylate + H+ -> 5-amino-1-(5-phospho-D-ribosyl)imidazole + CO2 | cytosol | 4.1.1.21 | (WOM_RS11625 and (WOM_RS13140 or WOM_RS11620)) or (WOM_RS11620 or WOM_RS13140) or WOM_RS11625 | -
Adenosine Deaminase | Adenosine + H2O + H+ -> Inosine + Ammonium | cytosol | 3.5.4.4 | WOM_RS04230 | -
Purine-Nucleoside Phosphorylase (Inosine) | Inosine + phosphate <-> Hypoxanthine + alpha-D-Ribose 1-phosphate | cytosol | 2.4.2.1, 2.4.2.15 | WOM_RS04290 or WOM_RS04295 | -
Purine-Nucleoside Phosphorylase (Deoxyinosine) | Deoxyinosine + phosphate <-> 2-Deoxy-D-ribose 1-phosphate + Hypoxanthine | cytosol | 2.4.2.1, 2.4.2.4 | WOM_RS04290 or WOM_RS04295 | -
Purine-Nucleoside Phosphorylase (Deoxyadenosine) | 2-deoxyadenosine + phosphate <-> 2-Deoxy-D-ribose 1-phosphate + Adenine | cytosol | 2.4.2.1 | WOM_RS04290 or WOM_RS04295 | -
Purine-Nucleoside Phosphorylase (Deoxyguanosine) | Deoxyguanosine + phosphate <-> 2-Deoxy-D-ribose 1-phosphate + Guanine | cytosol | 2.4.2.1, 2.4.2.4 | WOM_RS04295 or WOM_RS04290 | -
Purine-Nucleoside Phosphorylase (Guanosine) | Guanosine + phosphate <-> Guanine + alpha-D-Ribose 1-phosphate | cytosol | 2.4.2.1, 2.4.2.15 | WOM_RS04295 or WOM_RS04290 | -
adenosine hydrolase | Adenosine + H2O -> Adenine + D-ribose | cytosol | 3.2.2.8 | WOM_RS12145 | -
allantoinase | Allantoin + H2O -> allantoate + H+ | cytosol | 3.5.2.5 | WOM_RS16140 | -
5-Nucleotidase (IMP) | H2O + IMP -> Inosine + phosphate | cytosol | 3.1.3.5, 3.1.3.99 | WOM_RS03870 | -
xanthine phosphoribosyltransferase | 5-Phospho-alpha-D-ribose 1-diphosphate + Xanthine -> Diphosphate + Xanthosine 5-phosphate | cytosol | 2.4.2.22, 2.4.2.8 | WOM_RS04650 or WOM_RS13155 | -
Xanthine:NAD+ Oxidoreductase | H2O + NAD+ + Xanthine -> H+ + NADH + Urate | cytosol | 1.17.1.4 | WOM_RS13905 and WOM_RS13905 and unknown gene | -

Genes: WOM_RS11625, WOM_RS13140, WOM_RS11620, WOM_RS04230, WOM_RS12145, WOM_RS16140, WOM_RS03870, WOM_RS04290, WOM_RS04295, WOM_RS04650, WOM_RS13155, WOM_RS13905

Subsystem: Purine catabolism